Amino sugar and nucleotide sugar metabolism in an organism or community that the file does not name
Subsystem of workspaceWorkingMsiModel25Aug (franciscozorrilla/Chalmers-iGEM2018), a genome-scale metabolic model of an organism or community that the file does not name. It holds 4 reactions.

reaction | equation | compartment | EC | gene rule | PMID
r20: glutamine-fructose-6-phosphate transaminase | D-Fructose 6-phosphate + L-Glutamine => D-Glucosamine 6-phosphate + L-Glutamate | system | 2.6.1.16 | - | -
r21: phosphoglucomutase | D-Glucose 1-phosphate <=> D-Glucose 6-phosphate | system | 5.4.2.10 | - | -
r22: UDP-N-acetylglucosamine diphosphorylase | N-Acetyl-D-glucosamine 1-phosphate + UTP => Diphosphate + UDP-N-acetyl-D-glucosamine | system | 2.7.7.23 | - | -
r424: N-Acetylneuraminate 9-phosphate pyruvate-lyase | Phosphate + N-Acetylneuraminate 9-phosphate <=> N-Acetyl-D-mannosamine 6-phosphate + H2O + Phosphoenolpyruvate | system | 2.5.1.56, 2.5.1.57 | - | -